One subsystem of AGORA2 Klebsiella oxytoca 10 5245, a genome-scale metabolic model of Klebsiella oxytoca 10 5245, version 2.01: 46 reactions and 26 genes.
Reactions are grouped by the subsystem they have in other AGORA2 strains.

1. Ethanolamine ammonia-lyase, EC 4.3.1.7
   Ethanolamine → Acetaldehyde + Ammonium  (cytoplasm)
   Genes: HMPREF9689_RS12040 or HMPREF9689_RS25435 or HMPREF9689_RS12045 or HMPREF9689_RS25440
   Rhea 15316; KEGG R00749; MetaNetX MNXR97968

2. glucosamine-1-phosphate N-acetyltransferase, EC 2.3.1.157
   Acetyl-CoA + D-Glucosamine 1-phosphate → N-Acetyl-D-glucosamine 1-phosphate + Coenzyme A + proton  (cytoplasm)
   Genes: 883120.3.4937_5_4.peg
   MetaNetX MNXR2417

3. glutamine synthetase (uaaAgld), EC 6.3.1.2
   ATP + Ammonium + Undecaprenyl-diphospho-N-acetylmuramoyl-(N-acetylglucosamine)-L-alanyl-D-glutamyl-L-lysyl-D-alanyl-D-alanine → ADP + proton + hydrogenphosphate + Undecaprenyl-diphospho-N-acetylmuramoyl-(N-acetylglucosamine)-L-alanyl-D-glutaminyl-L-lysyl-D-alanyl-D-alanine  (cytoplasm)
   Genes: HMPREF9689_RS04075
   MetaNetX MNXR83019

4. 3-hydroxybutyryl-CoA dehydrogenase, EC 1.1.1.157
   3-hydroxyadipyl-CoA + Nicotinamide adenine dinucleotide → 2 proton + Nicotinamide adenine dinucleotide - reduced + 3-Oxoadipyl-CoA  (cytoplasm)

5. Hexadecanoyl(palmitoyl)-glycerol-3-phosphate O-acyltransferase
   Glycerol 3-phosphate + fa6coa,Iso-C16:0 CoA Isohexadecanoyl-CoA ⇌ 1-hexadecanoyl-sn-glycerol 3-phosphate + Coenzyme A  (cytoplasm)
   Genes: HMPREF9689_RS02585 or (HMPREF9689_RS07670 and HMPREF9689_RS20460)
   MetaNetX MNXR80496

6. phosphoglucosamine mutase, EC 5.4.2.10
   D-Glucosamine 1-phosphate ⇌ D-Glucosamine 6-phosphate  (cytoplasm)
   Genes: 883120.3.4356_3.peg
   MetaNetX MNXR4183

7. Polyglycerol-phosphate alpha-glucosyltransferase
   Prenol-45n teichoic acid + 45 UDPglucose ⇌ 45 proton + Prenol-45n teichoic acid-glucose substituted + 45 UDP  (cytoplasm)
   Genes: HMPREF9689_RS21310
   MetaNetX MNXR80491

8. Stearoyl-glycerol-3-phosphate O-acyltransferase
   Glycerol 3-phosphate + Stearoyl-CoA (n-C18:0CoA) → 1-octadecanoyl-sn-glycerol 3-phosphate + Coenzyme A  (cytoplasm)
   Genes: HMPREF9689_RS02585 or (HMPREF9689_RS07670 and HMPREF9689_RS20460)
   MetaNetX MNXR92341

9. Tetradecanoyl-CoA(myristoyl)-glycerol-3-phosphate O-acyltransferase
   Glycerol 3-phosphate + Tetradecanoyl-CoA (n-C14:0CoA) ⇌ 1-tetradecanoyl-sn-glycerol 3-phosphate + Coenzyme A  (cytoplasm)
   Genes: HMPREF9689_RS02585 or (HMPREF9689_RS07670 and HMPREF9689_RS20460)
   MetaNetX MNXR28660

10. dTDP-4-amino-4,6-dideoxy-D-glucose transaminase, EC 2.6.1.59
   dTDP-4-dehydro-6-deoxy-alpha-D-glucose(2-) + L-glutamate → 2-Oxoglutarate + dTDP-4-amino-4,6-dideoxy-D-galactose  (cytoplasm)
   Genes: HMPREF9689_RS03405
   MetaNetX MNXR76035

11. dTDP-4-amino-4,6-dideoxy-D-glucose acetyltransferase, EC 2.3.1.210
   Acetyl-CoA + dTDP-4-amino-4,6-dideoxy-D-galactose → Coenzyme A + dTDP-4-acetamido-4,6-dideoxy-D-galactose + proton  (cytoplasm)
   Genes: HMPREF9689_RS03410
   MetaNetX MNXR94268

12. DTDP-4-Dehydrorhamnose 3, 5-Epimerase, EC 5.1.3.13
   dTDP-4-dehydro-6-deoxy-alpha-D-glucose(2-) → dTDP-4-dehydro-6-deoxy-L-mannose(2-)  (cytoplasm)
   Genes: HMPREF9689_RS13750
   MetaNetX MNXR74752

13. Myristoyl-lipoteichoic acid synthesis n=24 linked glucose substituted
   Myristoyllipoteichoic acid (n=24), linked, unsubstituted + 24 UDPglucose ⇌ 24 proton + Myristoyllipoteichoic acid (n=24), linked, glucose substituted + 24 UDP  (cytoplasm)
   Genes: HMPREF9689_RS21310
   MetaNetX MNXR80535

14. Palmitoyl-lipoteichoic acid synthesis n=24 linked glucose substituted
   Palmitoyllipoteichoic acid (n=24), linked, unsubstituted + 24 UDPglucose ⇌ 24 proton + Palmitoyllipoteichoic acid (n=24), linked, glucose substituted + 24 UDP  (cytoplasm)
   Genes: HMPREF9689_RS21310
   MetaNetX MNXR80534

15. Stearoyl-lipoteichoic acsd synthesis n=24 linked glucose substituted
   Stearoyllipoteichoic acid (n=24), linked, unsubstituted + 24 UDPglucose ⇌ 24 proton + Stearoyllipoteichoic acid (n=24), linked, glucose substituted + 24 UDP  (cytoplasm)
   Genes: HMPREF9689_RS21310
   MetaNetX MNXR80536

16. Anteisopentadecanoyl-lipoteichoic acid synthesis n=24 linked glucose substituted
   Anteisopentadecanoyllipoteichoic acid (n=24), linked, unsubstituted + 24 UDPglucose ⇌ Anteisopentadecanoyllipoteichoic acid (n=24), linked, glucose substituted + 24 proton + 24 UDP  (cytoplasm)
   Genes: HMPREF9689_RS21310
   MetaNetX MNXR80541

17. Anteisoheptadecanoyl-lipoteichoic acid synthesis n=24 linked glucose substituted
   Anteisoheptadecanoyllipoteichoic acid (n=24), linked, unsubstituted + 24 UDPglucose ⇌ Anteisoheptadecanoyllipoteichoic acid (n=24), linked, glucose substituted + 24 proton + 24 UDP  (cytoplasm)
   Genes: HMPREF9689_RS21310
   MetaNetX MNXR80538

18. Isotetradecanoyl-lipoteichoic acid synthesis n=24 linked glucose substituted
   Isotetradecanoyllipoteichoic acid (n=24), linked, unsubstituted + 24 UDPglucose ⇌ 24 proton + Isotetradecanoyllipoteichoic acid (n=24), linked, glucose substituted + 24 UDP  (cytoplasm)
   Genes: HMPREF9689_RS21310
   MetaNetX MNXR80539

19. Isopentadecanoyl-lipoteichoic acid synthesis n=24 linked glucose substituted
   Isopentadecanoyllipoteichoic acid (n=24), linked, unsubstituted + 24 UDPglucose ⇌ 24 proton + Isopentadecanoyllipoteichoic acid (n=24), linked, glucose substituted + 24 UDP  (cytoplasm)
   Genes: HMPREF9689_RS21310
   MetaNetX MNXR80540

20. Isohexadecanoyl-lipoteichoic acid synthesis n=24 linked glucose substituted
   Isohexadecanoyllipoteichoic acid (n=24), linked, unsubstituted + 24 UDPglucose ⇌ 24 proton + Isohexadecanoyllipoteichoic acid (n=24), linked, glucose substituted + 24 UDP  (cytoplasm)
   Genes: HMPREF9689_RS21310
   MetaNetX MNXR80542

21. Isoheptadecanoyl-lipoteichoic acid synthesis n=24 linked glucose substituted
   Isoheptadecanoyllipoteichoic acid (n=24), linked, unsubstituted + 24 UDPglucose ⇌ 24 proton + Isoheptadecanoyllipoteichoic acid (n=24), linked, glucose substituted + 24 UDP  (cytoplasm)
   Genes: HMPREF9689_RS21310
   MetaNetX MNXR80537

22. myristoyl-lipoteichoic acid synthesis (n=24), linked, N-acetylglucosamine substituted, EC 2.7.8.-
   Myristoyllipoteichoic acid (n=24), linked, unsubstituted + 24 UDP-N-acetyl-alpha-D-glucosamine(2-) ⇌ 24 proton + Myristoyllipoteichoic acid (n=24), linked, N-acetyl-D-glucosamine + 24 UDP  (cytoplasm)
   Genes: HMPREF9689_RS03440
   MetaNetX MNXR67455

23. palmitoyl-lipoteichoic acid synthesis (n=24), linked, N-acetylglucosamine substituted, EC 2.7.8.-
   Palmitoyllipoteichoic acid (n=24), linked, unsubstituted + 24 UDP-N-acetyl-alpha-D-glucosamine(2-) ⇌ 24 proton + Palmitoyllipoteichoic acid (n=24), linked, N-acetyl-D-glucosamine + 24 UDP  (cytoplasm)
   Genes: HMPREF9689_RS03440
   MetaNetX MNXR67454

24. stearoyl-lipoteichoic acid synthesis (n=24), linked, N-acetylglucosamine substituted, EC 2.7.8.-
   Stearoyllipoteichoic acid (n=24), linked, unsubstituted + 24 UDP-N-acetyl-alpha-D-glucosamine(2-) ⇌ 24 proton + Stearoyllipoteichoic acid (n=24), linked, N-acetyl-D-glucosamine + 24 UDP  (cytoplasm)
   Genes: HMPREF9689_RS03440
   MetaNetX MNXR67456

25. anteisopentadecanoyl-lipoteichoic acid synthesis (n=24), linked, N-acetylglucosamine substituted, EC 2.7.8.-
   Anteisopentadecanoyllipoteichoic acid (n=24), linked, unsubstituted + 24 UDP-N-acetyl-alpha-D-glucosamine(2-) ⇌ Anteisopentadecanoyllipoteichoic acid (n=24), linked, N-acetyl-D-glucosamine + 24 proton + 24 UDP  (cytoplasm)
   Genes: HMPREF9689_RS03440
   MetaNetX MNXR67461

26. anteisoheptadecanoyl-lipoteichoic acid synthesis (n=24), linked, N-acetylglucosamine substituted, EC 2.7.8.-
   Anteisoheptadecanoyllipoteichoic acid (n=24), linked, unsubstituted + 24 UDP-N-acetyl-alpha-D-glucosamine(2-) ⇌ Anteisoheptadecanoyllipoteichoic acid (n=24), linked, N-acetyl-D-glucosamine + 24 proton + 24 UDP  (cytoplasm)
   Genes: HMPREF9689_RS03440
   MetaNetX MNXR67458

27. isotetradecanoyl-lipoteichoic acid synthesis (n=24), linked, N-acetylglucosamine substituted, EC 2.7.8.-
   Isotetradecanoyllipoteichoic acid (n=24), linked, unsubstituted + 24 UDP-N-acetyl-alpha-D-glucosamine(2-) ⇌ 24 proton + Isotetradecanoyllipoteichoic acid (n=24), linked, N-acetyl-D-glucosamine + 24 UDP  (cytoplasm)
   Genes: HMPREF9689_RS03440
   MetaNetX MNXR67459

28. isopentadecanoyl-lipoteichoic acid synthesis (n=24), linked, N-acetylglucosamine substituted, EC 2.7.8.-
   Isopentadecanoyllipoteichoic acid (n=24), linked, unsubstituted + 24 UDP-N-acetyl-alpha-D-glucosamine(2-) ⇌ 24 proton + Isopentadecanoyllipoteichoic acid (n=24), linked, N-acetyl-D-glucosamine + 24 UDP  (cytoplasm)
   Genes: HMPREF9689_RS03440
   MetaNetX MNXR67460

29. isohexadecanoyl-lipoteichoic acid synthesis (n=24), linked, N-acetylglucosamine substituted, EC 2.7.8.-
   Isohexadecanoyllipoteichoic acid (n=24), linked, unsubstituted + 24 UDP-N-acetyl-alpha-D-glucosamine(2-) ⇌ 24 proton + Isohexadecanoyllipoteichoic acid (n=24), linked, N-acetyl-D-glucosamine + 24 UDP  (cytoplasm)
   Genes: HMPREF9689_RS03440
   MetaNetX MNXR67462

30. isoheptadecanoyl-lipoteichoic acid synthesis (n=24), linked, N-acetylglucosamine substituted, EC 2.7.8.-
   Isoheptadecanoyllipoteichoic acid (n=24), linked, unsubstituted + 24 UDP-N-acetyl-alpha-D-glucosamine(2-) ⇌ 24 proton + Isoheptadecanoyllipoteichoic acid (n=24), linked, N-acetyl-D-glucosamine + 24 UDP  (cytoplasm)
   Genes: HMPREF9689_RS03440
   MetaNetX MNXR67457

31. UDP-N-acetylenolpyruvoylglucosamine reductase, EC 1.1.1.158
   proton + Nicotinamide adenine dinucleotide phosphate - reduced + UDP-N-acetyl-3-O-(1-carboxyvinyl)-D-glucosamine → Nicotinamide adenine dinucleotide phosphate + UDP-N-acetylmuramate  (cytoplasm)
   Genes: HMPREF9689_RS03000
   MetaNetX MNXR55988

32. UDP-N-acetylmuramoyl-L-alanine synthetase, EC 6.3.2.8
   L-alanine + ATP + UDP-N-acetylmuramate → ADP + proton + hydrogenphosphate + UDP-N-acetylmuramoyl-L-alanine  (cytoplasm)
   Genes: HMPREF9689_RS26670
   MetaNetX MNXR55986

33. UDP-N-acetylmuramoyl-L-alanyl-D-glutamate synthetase, EC 6.3.2.9
   ATP + D-Glutamate + UDP-N-acetylmuramoyl-L-alanine → ADP + proton + hydrogenphosphate + UDP-N-acetylmuramoyl-L-alanyl-D-glutamate  (cytoplasm)
   Genes: HMPREF9689_RS26685
   MetaNetX MNXR5205

34. UDP-N-acetylmuramoyl-L-alanyl-D-glutamyl-meso-2,6-diaminopimelate synthetase, EC 6.3.2.13
   meso-2,6-Diaminoheptanedioate + ATP + UDP-N-acetylmuramoyl-L-alanyl-D-glutamate → ADP + proton + hydrogenphosphate + UDP-N-acetylmuramoyl-L-alanyl-D-gamma-glutamyl-meso-2,6-diaminopimelate  (cytoplasm)
   Genes: HMPREF9689_RS26700
   MetaNetX MNXR5186

35. UDP-N-acetylmuramoyl-L-alanyl-D-glutamyl-meso-2,6-diaminopimeloyl-D-alanyl-D-alanine synthetase, EC 6.3.2.15
   D-Alanyl-D-alanine + ATP + UDP-N-acetylmuramoyl-L-alanyl-D-gamma-glutamyl-meso-2,6-diaminopimelate → ADP + proton + hydrogenphosphate + UDP-N-acetylmuramoyl-L-alanyl-D-glutamyl-meso-2,6-diaminopimeloyl-D-alanyl-D-alanine  (cytoplasm)
   MetaNetX MNXR5251

36. phospho-N-acetylmuramoyl-pentapeptide-transferase (meso-2,6-diaminopimelate), EC 2.7.8.13
   Undecaprenyl phosphate + UDP-N-acetylmuramoyl-L-alanyl-D-glutamyl-meso-2,6-diaminopimeloyl-D-alanyl-D-alanine → Undecaprenyl-diphospho-N-acetylmuramoyl-L-alanyl-D-glutamyl-meso-2,6-diaminopimeloyl-D-alanyl-D-alanine + UMP  (cytoplasm)
   Genes: HMPREF9689_RS26690
   MetaNetX MNXR4101

37. UDP-N-acetylglucosamine-N-acetylmuramyl-(pentapeptide)pyrophosphoryl-undecaprenol N-acetylglucosamine transferase, EC 2.4.1.227
   UDP-N-acetyl-alpha-D-glucosamine(2-) + Undecaprenyl-diphospho-N-acetylmuramoyl-L-alanyl-D-glutamyl-meso-2,6-diaminopimeloyl-D-alanyl-D-alanine → proton + Undecaprenyl-diphospho-N-acetylmuramoyl-(N-acetylglucosamine)-L-ala-D-glu-meso-2,6-diaminopimeloyl-D-ala-D-ala + UDP  (cytoplasm)
   Genes: HMPREF9689_RS26675
   MetaNetX MNXR55985

38. glutamine synthetase (uaagmda), EC 6.3.1.2
   ATP + Ammonium + Undecaprenyl-diphospho-N-acetylmuramoyl-(N-acetylglucosamine)-L-ala-D-glu-meso-2,6-diaminopimeloyl-D-ala-D-ala → ADP + proton + hydrogenphosphate + Undecaprenyl-diphospho-N-acetylmuramoyl-(N-acetylglucosamine)-L-alanyl-D-glutaminyl-meso-2,6-diaminopimeloyl-D-alanyl-D-alanine  (cytoplasm)
   Genes: HMPREF9689_RS04075
   MetaNetX MNXR83021

39. Peptidoglycan subunit synthesis
   Peptidoglycan polymer (n-1 subunits) + proton + Undecaprenyl-diphospho-N-acetylmuramoyl-(N-acetylglucosamine)-L-ala-D-glu-meso-2,6-diaminopimeloyl-D-ala-D-ala → Peptidoglycan polymer (n subunits) + Carbon dioxide + Undecaprenyl diphosphate  (cytoplasm)
   Genes: HMPREF9689_RS06145 or HMPREF9689_RS26285
   MetaNetX MNXR67415

40. undecaprenyl-diphosphatase, EC 3.6.1.27
   Water + Undecaprenyl diphosphate → proton + hydrogenphosphate + Undecaprenyl phosphate  (cytoplasm)
   Genes: HMPREF9689_RS07680
   MetaNetX MNXR55989

41. UDP-N-acetylglucosamine:undecaprenylphosphate N-acetylglucosamine -1-phosphate transferase, EC 2.7.8.33
   UDP-N-acetyl-alpha-D-glucosamine(2-) + Undecaprenyl phosphate → UMP + Undecaprenyl diphospho N-acetyl-glucosamine  (cytoplasm)
   Genes: HMPREF9689_RS03440
   MetaNetX MNXR81467

42. phospho-N-acetylmuramoyl-pentapeptide-transferase (gamma-glutamate), EC 2.7.8.13
   UDP-N-acetylmuramoyl-L-alanyl-gamma-D-glutamyl-L-lysyl-D-alanyl-D-alanine + Undecaprenyl phosphate → Undecaprenyl-diphospho-N-acetylmuramoyl-L-alanyl-gamma-D-glutamyl-L-lysyl-D-alanyl-D-alanine + UMP  (cytoplasm)
   Genes: HMPREF9689_RS26690
   MetaNetX MNXR55822

43. UDP-N-acetylglucosamine-N-acetylmuramyl-(pentapeptide)pyrophosphoryl-undecaprenol N-acetylglucosamine transferase, EC 2.4.1.227
   Undecaprenyl-diphospho-N-acetylmuramoyl-L-alanyl-gamma-D-glutamyl-L-lysyl-D-alanyl-D-alanine + UDP-N-acetyl-alpha-D-glucosamine(2-) → proton + Undecaprenyl-diphospho-N-acetylmuramoyl-(N-acetylglucosamine)-L-alanyl-gamma-D-glutamyl-L-lysyl-D-alanyl-D-alanine + UDP  (cytoplasm)
   Genes: HMPREF9689_RS26675
   MetaNetX MNXR55984

44. glutamine synthetase (uaaGgla), EC 6.3.1.2
   ATP + Ammonium + Undecaprenyl-diphospho-N-acetylmuramoyl-(N-acetylglucosamine)-L-alanyl-gamma-D-glutamyl-L-lysyl-D-alanyl-D-alanine → ADP + proton + hydrogenphosphate + Undecaprenyl-diphospho-N-acetylmuramoyl-(N-acetylglucosamine)-L-alanyl-D-isoglutaminyl-L-lysyl-D-alanyl-D-alanine  (cytoplasm)
   Genes: HMPREF9689_RS04075
   MetaNetX MNXR83020

45. Undecaprenyl diphosphate synthase, EC 2.5.1.31
   Farnesyl diphosphate + 8 Isopentenyl diphosphate → 8 Diphosphate + Undecaprenyl diphosphate  (cytoplasm)
   Genes: HMPREF9689_RS26165
   MetaNetX MNXR55990

46. URFGTT, EC 2.1.1.-
   2-Octaprenyl-6-methoxy-1,4-benzoquinone + S-Adenosyl-L-methionine → 2-Octaprenyl-3-methyl-6-methoxy-1,4-benzoquinone + S-Adenosyl-L-homocysteine + proton  (cytoplasm)
   Genes: 883120.3.5180_14.peg
   MetaNetX MNXR56039

Subsystem: Cell wall biosynthesis